Sulfur metabolism in Neisseria elongata subsp. glycolytica ATCC 29315
Subsystem of KBase model GCF_000818035.1, a genome-scale metabolic model of Neisseria elongata subsp. glycolytica ATCC 29315. It holds 3 reactions and 3 genes.
The model file names no subsystems; reactions are grouped by the subsystem or pathway that their identifiers have in BiGG, VMH, KEGG or MetaCyc, so a group may be only a fragment of its pathway.

reaction | equation | compartment | EC | gene rule | PMID
AMP,sulfite:thioredoxin-disulfide oxidoreductase(adenosine-5'-phosphosulfate-forming) | APS + trdrd => AMP + H+ + Sulfite + trdox | cytosol | 1.8.4.10 | NELON_RS03670 | -
hydrogen-sulfide:NADP+ oxidoreductase | 3 H2O + 3 NADP + H2S <=> 3 NADPH + 3 H+ + Sulfite | cytosol | 1.8.1.2, 1.8.2.2 | NELON_RS04650 and NELON_RS07425 | -
adenosine 3',5'-bisphosphate,sulfite:oxidized-thioredoxin oxidoreductase (3'-phosphoadenosine-5'-phosphosulfate -forming) | 3-phosphoadenylylsulfate + trdrd => Adenosine 3-5-bisphosphate + H+ + Sulfite + trdox | cytosol | 1.8.4.8 | NELON_RS03670 | -

Genes: NELON_RS03670, NELON_RS04650, NELON_RS07425